Chloroalkane and chloroalkene degradation - Amycolatopsis sp. CA-230715
KEGG pathway amyz00625
Organism: Amycolatopsis sp. CA-230715 (Prokaryotes > Bacteria > Actinomycetota > Amycolatopsis)
The steps and any description are KEGG's general ones. This genome's genes are matched to them by orthology.
Only part of this genome's gene assignments is listed here.
Class: Metabolism > Xenobiotics biodegradation and metabolism

Reactions
- 1,2-Dichloroethane => 2-Chloroethanol. 1,2-Dichloroethane + H2O <=> 2-Chloroethanol + Hydrochloric acid (R05284, EC 3.8.1.5). Catalysed by haloalkane dehalogenase: dhmA_1 (HUW46_03662), dhmA2_2 (HUW46_06847).
- Chloroacetaldehyde => Chloroacetic acid. Chloroacetaldehyde + NAD+ + H2O <=> Chloroacetic acid + NADH + H+ (R05286, EC 1.2.1.3). Catalysed by aldehyde dehydrogenase (NAD+): puuC_1 (HUW46_00940), aldA (HUW46_02820), betB_3 (HUW46_08235).
- Chloroacetic acid => Glycolate. Chloroacetic acid + H2O <=> Glycolate + Hydrochloric acid (R05287, EC 3.8.1.2, 3.8.1.3). Catalysed by 2-haloacid dehalogenase: hadL (HUW46_01181); haloacetate dehalogenase: dehH1 (HUW46_06721).
- trans-1,3-Dichloropropene => trans-3-Chloro-2-propene-1-ol. trans-1,3-Dichloropropene + H2O <=> trans-3-Chloro-2-propene-1-ol + Hydrochloric acid (R05367, EC 3.8.1.5). Catalysed by haloalkane dehalogenase: dhmA_1, dhmA2_2.
- trans-3-Chloro-2-propene-1-ol => trans-3-Chloroallyl aldehyde. trans-3-Chloro-2-propene-1-ol + NAD+ <=> trans-3-Chloroallyl aldehyde + NADH + H+ (R05233, EC 1.1.1.1). Catalysed by S-(hydroxymethyl)glutathione dehydrogenase / alcohol dehydrogenase: adhD (HUW46_00942); alcohol dehydrogenase, propanol-preferring: adhA_1 (HUW46_01352).
- trans-3-Chloroallyl aldehyde => trans-3-Chloroacrylic acid. trans-3-Chloroallyl aldehyde + H2O <=> trans-3-Chloroacrylic acid + 2 H+ (R05237, EC 1.2.1.3). Catalysed by aldehyde dehydrogenase (NAD+): puuC_1, aldA, betB_3.
- cis-1,3-Dichloropropene => cis-3-Chloro-2-propene-1-ol. cis-1,3-Dichloropropene + H2O <=> cis-3-Chloro-2-propene-1-ol + Hydrochloric acid (R05368, EC 3.8.1.5). Catalysed by haloalkane dehalogenase: dhmA_1, dhmA2_2.
- cis-3-Chloro-2-propene-1-ol => cis-3-Chloroallyl aldehyde. cis-3-Chloro-2-propene-1-ol + NAD+ <=> cis-3-Chloroallyl aldehyde + NADH + H+ (R05234, EC 1.1.1.1). Catalysed by S-(hydroxymethyl)glutathione dehydrogenase / alcohol dehydrogenase: adhD; alcohol dehydrogenase, propanol-preferring: adhA_1.
- cis-3-Chloroallyl aldehyde => cis-3-Chloroacrylic acid. cis-3-Chloroallyl aldehyde + H2O <=> cis-3-Chloroacrylic acid + 2 H+ (R05238, EC 1.2.1.3). Catalysed by aldehyde dehydrogenase (NAD+): puuC_1, aldA, betB_3.
